Purine metabolism - Chlamydia psittaci M56
KEGG pathway cpsm00230
Organism: Chlamydia psittaci M56 (Prokaryotes > Bacteria > Chlamydiota > Chlamydia)
Projected from a reference pathway through KEGG orthologs, so not all of it need apply to this organism.
Class: Metabolism > Nucleotide metabolism

Deoxyribonucleotide biosynthesis, ADP/GDP/CDP/UDP => dATP/dGTP/dCTP/dUTP (module M00053, complete in this genome)
Step 1: ADP => dADP. dADP + Thioredoxin disulfide + H2O <=> Thioredoxin + ADP (R02017, EC 1.17.4.1). Catalysed by ribonucleoside-diphosphate reductase alpha chain: B602_0834; ribonucleoside-diphosphate reductase beta chain: B602_0833.
Step 2: dADP <=> dATP. ATP + dADP <=> ADP + dATP (R01137, EC 2.7.4.6). Catalysed by nucleoside-diphosphate kinase: ndk (B602_0135).
Step 3: New starting compound: GDP => dGDP. dGDP + Thioredoxin disulfide + H2O <=> GDP + Thioredoxin (R02019, EC 1.17.4.1). Catalysed by ribonucleoside-diphosphate reductase alpha chain: B602_0834; ribonucleoside-diphosphate reductase beta chain: B602_0833.
Step 4: dGDP <=> dGTP. ATP + dGDP <=> ADP + dGTP (R01857, EC 2.7.4.6). Catalysed by nucleoside-diphosphate kinase: ndk.
Step 5: New starting compound: CDP => dCDP. dCDP + Thioredoxin disulfide + H2O <=> Thioredoxin + CDP (R02024, EC 1.17.4.1). Catalysed by ribonucleoside-diphosphate reductase alpha chain: B602_0834; ribonucleoside-diphosphate reductase beta chain: B602_0833.
Step 6: dCDP => dCTP. ATP + dCDP <=> ADP + dCTP (R02326, EC 2.7.4.6). Catalysed by nucleoside-diphosphate kinase: ndk.
Step 7: New starting compound: UDP => dUDP. dUDP + Thioredoxin disulfide + H2O <=> Thioredoxin + UDP (R02018, EC 1.17.4.1). Catalysed by ribonucleoside-diphosphate reductase alpha chain: B602_0834; ribonucleoside-diphosphate reductase beta chain: B602_0833.
Step 8: dUDP => dUTP. ATP + dUDP <=> ADP + dUTP (R02331, EC 2.7.4.6). Catalysed by nucleoside-diphosphate kinase: ndk.

Adenine ribonucleotide degradation, AMP => Urate (module M00958, partly present)
Step 1: AMP => IMP. Reaction R00181. No gene is listed for this step.
Step 2: IMP => Inosine. IMP + H2O <=> Inosine + Orthophosphate (R01126, EC 3.1.3.5). Catalysed by 5'/3'-nucleotidase: surE (B602_0565).
Step 3: From the substrate of step 1: AMP => Adenosine. AMP + H2O <=> Adenosine + Orthophosphate (R00183, EC 3.1.3.5). Catalysed by 5'/3'-nucleotidase: surE.
Step 4: Adenosine => Inosine. Adenosine + H2O <=> Inosine + Ammonia (R01560, EC 3.5.4.4). Catalysed by purine-nucleoside/S-methyl-5'-thioadenosine phosphorylase / adenosine deaminase: B602_0459.
Step 5: Inosine <=> Hypoxanthine. Inosine + Orthophosphate <=> Hypoxanthine + alpha-D-Ribose 1-phosphate (R01863, EC 2.4.2.1). Catalysed by purine-nucleoside/S-methyl-5'-thioadenosine phosphorylase / adenosine deaminase: B602_0459.
Step 6: Hypoxanthine => Xanthine. Reaction R01768 or R01769. No gene is listed for this step.
Step 7: Xanthine => Urate. Reaction R02103 or R02107. No gene is listed for this step.

Adenine ribonucleotide biosynthesis, IMP => ADP,ATP (module M00049, partly present)
Step 1: IMP => N6-(1,2-Dicarboxyethyl)-AMP. Reaction R01135. No gene is listed for this step.
Step 2: N6-(1,2-Dicarboxyethyl)-AMP => AMP. Reaction R01083. No gene is listed for this step.
Step 3: AMP <=> ADP. ATP + AMP <=> 2 ADP (R00127, EC 2.7.4.3). Catalysed by adenylate kinase: B602_0581.
Step 4: ADP <=> ATP. ATP + NDP <=> ADP + Nucleoside triphosphate (R00331, EC 2.7.4.6). Catalysed by nucleoside-diphosphate kinase: ndk.

Guanine ribonucleotide biosynthesis, IMP => GDP,GTP (module M00050, partly present)
Step 1: IMP => Xanthosine 5'-phosphate. Reaction R01130. No gene is listed for this step.
Step 2: Xanthosine 5'-phosphate => GMP. Reaction R01230 or R01231. No gene is listed for this step.
Step 3: GMP <=> GDP. ATP + GMP <=> ADP + GDP (R00332, EC 2.7.4.8). Catalysed by guanylate kinase: gmk (B602_0704).
Step 4: GDP <=> GTP. ATP + GDP <=> ADP + GTP (R00330, EC 2.7.4.6). Catalysed by nucleoside-diphosphate kinase: ndk.

Guanine ribonucleotide degradation, GMP => Urate (module M00959, partly present)
Step 1: GMP => Guanosine. GMP + H2O <=> Guanosine + Orthophosphate (R01227, EC 3.1.3.5). Catalysed by 5'/3'-nucleotidase: surE.
Step 2: Guanosine <=> Guanine. Guanosine + Orthophosphate <=> Guanine + alpha-D-Ribose 1-phosphate (R02147, EC 2.4.2.1). Catalysed by purine-nucleoside/S-methyl-5'-thioadenosine phosphorylase / adenosine deaminase: B602_0459.
Step 3: Guanine => Xanthine. Reaction R01676. No gene is listed for this step.
Step 4: Xanthine => Urate. Reaction R02103 or R02107. No gene is listed for this step.

Further reactions
* AMP => Adenine. AMP + H2O <=> Adenine + D-Ribose 5-phosphate (R00182, EC 3.2.2.4). Catalysed by AMP nucleosidase: B602_0931.
* dAMP <=> dADP. ATP + dAMP <=> ADP + dADP (R01547, EC 2.7.4.3). Catalysed by adenylate kinase: B602_0581.
* dAMP <=> Deoxyadenosine. dAMP + H2O <=> Deoxyadenosine + Orthophosphate (R02088, EC 3.1.3.5). Catalysed by 5'/3'-nucleotidase: surE.
* Adenosine <=> Adenine. Adenosine + Orthophosphate <=> Adenine + alpha-D-Ribose 1-phosphate (R01561, EC 2.4.2.1). Catalysed by purine-nucleoside/S-methyl-5'-thioadenosine phosphorylase / adenosine deaminase: B602_0459.
* Xanthosine 5'-phosphate => Xanthosine. Xanthosine 5'-phosphate + H2O <=> Xanthosine + Orthophosphate (R02719, EC 3.1.3.5). Catalysed by 5'/3'-nucleotidase: surE.
* dGTP => dGMP. dGTP + H2O <=> dGMP + Diphosphate (R01855, EC 3.6.1.-). Catalysed by XTP/dITP diphosphohydrolase: rdgB (B602_1057).
* dGMP <=> Deoxyguanosine. dGMP + H2O <=> Deoxyguanosine + Orthophosphate (R01968, EC 3.1.3.5). Catalysed by 5'/3'-nucleotidase: surE.
* dGMP <=> dGDP. ATP + dGMP <=> ADP + dGDP (R02090, EC 2.7.4.8). Catalysed by guanylate kinase: gmk.
* dZMP => dZDP. dZMP + ATP <=> dZDP + ADP (R12852, EC 2.7.4.8). Catalysed by guanylate kinase: gmk.
* dZDP => dZTP. dZDP + ATP <=> dZTP + ADP (R12853, EC 2.7.4.6). Catalysed by nucleoside-diphosphate kinase: ndk.
* IDP <=> ITP. ATP + IDP <=> ADP + ITP (R00722, EC 2.7.4.6). Catalysed by nucleoside-diphosphate kinase: ndk.
* ITP => IMP. ITP + H2O <=> IMP + Diphosphate (R00720, EC 3.6.1.66). Catalysed by XTP/dITP diphosphohydrolase: rdgB.
* XTP => Xanthosine 5'-phosphate. XTP + H2O <=> Xanthosine 5'-phosphate + Diphosphate (R02720, EC 3.6.1.66). Catalysed by XTP/dITP diphosphohydrolase: rdgB.
* dIDP <=> dITP. ATP + dIDP <=> ADP + dITP (R03530, EC 2.7.4.6). Catalysed by nucleoside-diphosphate kinase: ndk.
* dITP => 2'-Deoxyinosine 5'-phosphate. dITP + H2O <=> 2'-Deoxyinosine 5'-phosphate + Diphosphate (R03531, EC 3.6.1.66). Catalysed by XTP/dITP diphosphohydrolase: rdgB.
* 3'-AMP => Adenosine. 3'-AMP + H2O <=> Adenosine + Orthophosphate (R01562, EC 3.1.3.6). Catalysed by 5'/3'-nucleotidase: surE.
* Guanosine 3'-phosphate => Guanosine. Guanosine 3'-phosphate + H2O <=> Guanosine + Orthophosphate (R02148, EC 3.1.3.6). Catalysed by 5'/3'-nucleotidase: surE.

Modules complete in this genome
* Deoxyribonucleotide biosynthesis, ADP/GDP/CDP/UDP => dATP/dGTP/dCTP/dUTP (M00053)
